Arginine and proline metabolism - Tateyamaria sp. SN6-1
KEGG pathway taty00330
Organism: Tateyamaria sp. SN6-1 (Prokaryotes > Bacteria > Alphaproteobacteria > Tateyamaria)
Genes are placed on KEGG's reference pathway by orthology. The organism may not use every step.
Only part of this genome's gene assignments is listed here.
Class: Metabolism > Amino acid metabolism

[Proline degradation, proline => glutamate (module M00970, complete in this genome)]
Step 1: L-Proline => (S)-1-Pyrroline-5-carboxylate. L-Proline + Quinone <=> (S)-1-Pyrroline-5-carboxylate + Hydroquinone (R01253, EC 1.5.5.2). Catalysed by RHH-type transcriptional regulator, proline utilization regulon repressor / proline dehydrogenase / delta 1-pyrroline-5-carboxylate dehydrogenase: putA (ACERHN_15750).
Step 2: (S)-1-Pyrroline-5-carboxylate <=> L-Glutamate 5-semialdehyde. L-Glutamate 5-semialdehyde <=> (S)-1-Pyrroline-5-carboxylate + H2O (R03314). Non-enzymatic.
Step 3: L-Glutamate 5-semialdehyde => L-Glutamate. L-Glutamate 5-semialdehyde + NADP+ + H2O <=> L-Glutamate + NADPH + H+ (R13148, EC 1.2.1.88). Catalysed by RHH-type transcriptional regulator, proline utilization regulon repressor / proline dehydrogenase / delta 1-pyrroline-5-carboxylate dehydrogenase: putA.

[Proline biosynthesis, glutamate => proline (module M00015, partly present)]
Step 1: L-Glutamate => L-Glutamyl 5-phosphate. ATP + L-Glutamate <=> ADP + L-Glutamyl 5-phosphate (R00239, EC 2.7.2.11). Catalysed by glutamate 5-kinase: proB (ACERHN_18370).
Step 2: L-Glutamyl 5-phosphate => L-Glutamate 5-semialdehyde. Reaction R03313.
Step 3: L-Glutamate 5-semialdehyde <=> (S)-1-Pyrroline-5-carboxylate. L-Glutamate 5-semialdehyde <=> (S)-1-Pyrroline-5-carboxylate + H2O (R03314). Non-enzymatic.
Step 4: (S)-1-Pyrroline-5-carboxylate <=> L-Proline. L-Proline + NADP+ <=> (S)-1-Pyrroline-5-carboxylate + NADPH + H+ (R01251, EC 1.5.1.2). Catalysed by pyrroline-5-carboxylate reductase: proC (ACERHN_14320).

[Further reactions]
  N4-Acetylaminobutanal => 4-Acetamidobutanoate. N4-Acetylaminobutanal + NAD+ + H2O <=> 4-Acetamidobutanoate + NADH + H+ (R05050, EC 1.2.1.3). Catalysed by aldehyde dehydrogenase (NAD+): ACERHN_12085.
  (S)-1-Pyrroline-5-carboxylate <=> L-Proline. L-Proline + NAD+ <=> (S)-1-Pyrroline-5-carboxylate + NADH + H+ (R01248, EC 1.5.1.2). Catalysed by pyrroline-5-carboxylate reductase: proC.
  L-Arginine => L-Ornithine. L-Arginine + H2O <=> L-Ornithine + Urea (R00551, EC 3.5.3.1). Catalysed by arginase: rocF (ACERHN_17940).
  4-Guanidinobutanamide => 4-Guanidinobutanoate. 4-Guanidinobutanamide + H2O <=> 4-Guanidinobutanoate + Ammonia (R03180, EC 3.5.1.4). Catalysed by amidase: ACERHN_17765.
  4-Aminobutyraldehyde => 4-Aminobutanoate. 4-Aminobutyraldehyde + NADP+ + H2O <=> 4-Aminobutanoate + NADPH + H+ (R01986, EC 1.2.1.3). Catalysed by aldehyde dehydrogenase (NAD+): ACERHN_12085.
  4-Aminobutyraldehyde => 4-Aminobutanoate. 4-Aminobutyraldehyde + NAD+ + H2O <=> 4-Aminobutanoate + NADH + H+ (R02549, EC 1.2.1.3). Catalysed by aldehyde dehydrogenase (NAD+): ACERHN_12085.
  L-Glutamate 5-semialdehyde => L-Glutamate. L-Glutamate 5-semialdehyde + NAD+ + H2O <=> L-Glutamate + NADH + H+ (R00245, EC 1.2.1.88). Catalysed by RHH-type transcriptional regulator, proline utilization regulon repressor / proline dehydrogenase / delta 1-pyrroline-5-carboxylate dehydrogenase: putA.
  (S)-1-Pyrroline-5-carboxylate => L-Glutamate. (S)-1-Pyrroline-5-carboxylate + NAD+ + 2 H2O <=> L-Glutamate + NADH + H+ (R00707, EC 1.2.1.88). Catalysed by RHH-type transcriptional regulator, proline utilization regulon repressor / proline dehydrogenase / delta 1-pyrroline-5-carboxylate dehydrogenase: putA.
  L-1-Pyrroline-3-hydroxy-5-carboxylate => Hydroxyproline. Hydroxyproline + NAD+ <=> L-1-Pyrroline-3-hydroxy-5-carboxylate + NADH + H+ (R03291, EC 1.5.1.2). Catalysed by pyrroline-5-carboxylate reductase: proC.
  L-1-Pyrroline-3-hydroxy-5-carboxylate => Hydroxyproline. Hydroxyproline + NADP+ <=> L-1-Pyrroline-3-hydroxy-5-carboxylate + NADPH + H+ (R03293, EC 1.5.1.2). Catalysed by pyrroline-5-carboxylate reductase: proC.
  L-4-Hydroxyglutamate semialdehyde => L-erythro-4-Hydroxyglutamate. L-erythro-4-Hydroxyglutamate + NADH + H+ <=> L-4-Hydroxyglutamate semialdehyde + NAD+ + H2O (R05051, EC 1.2.1.88). Catalysed by RHH-type transcriptional regulator, proline utilization regulon repressor / proline dehydrogenase / delta 1-pyrroline-5-carboxylate dehydrogenase: putA.
  L-erythro-4-Hydroxyglutamate => (4R)-4-Hydroxy-2-oxoglutarate. L-erythro-4-Hydroxyglutamate + 2-Oxoglutarate <=> (4R)-4-Hydroxy-2-oxoglutarate + L-Glutamate (R05052, EC 2.6.1.1). Catalysed by aspartate aminotransferase: ACERHN_08295.
  L-1-Pyrroline-3-hydroxy-5-carboxylate => L-erythro-4-Hydroxyglutamate. L-1-Pyrroline-3-hydroxy-5-carboxylate + NAD+ + 2 H2O <=> L-erythro-4-Hydroxyglutamate + NADH + H+ (R04444, EC 1.2.1.88). Catalysed by RHH-type transcriptional regulator, proline utilization regulon repressor / proline dehydrogenase / delta 1-pyrroline-5-carboxylate dehydrogenase: putA.
  L-1-Pyrroline-3-hydroxy-5-carboxylate => L-erythro-4-Hydroxyglutamate. L-1-Pyrroline-3-hydroxy-5-carboxylate + NADP+ + 2 H2O <=> L-erythro-4-Hydroxyglutamate + NADPH + H+ (R04445, EC 1.2.1.88). Catalysed by RHH-type transcriptional regulator, proline utilization regulon repressor / proline dehydrogenase / delta 1-pyrroline-5-carboxylate dehydrogenase: putA.
  Peptide => L-Proline. Peptide + H2O <=> L-Proline + Peptide (R00135, EC 3.4.11.5). Catalysed by proline iminopeptidase: pip (ACERHN_09510), pip (ACERHN_18410).
  cis-3-Hydroxy-L-proline => 1-Pyrroline-2-carboxylate. cis-3-Hydroxy-L-proline <=> 1-Pyrroline-2-carboxylate + H2O (R11625, EC 4.2.1.171). Catalysed by cis-L-3-hydroxyproline dehydratase: ACERHN_15280.

[Modules complete in this genome]
  Proline degradation, proline => glutamate (M00970)
